Purine metabolism in an organism or community that the file does not name
Subsystem of SRR9206441.asm1 (Gibbons-Lab/2021_microbiome_course_data), a genome-scale metabolic model of an organism or community that the file does not name. It holds 9 reactions and 6 genes.
The model file names no subsystems; reactions are grouped by the subsystem or pathway that their identifiers have in BiGG, VMH, KEGG or MetaCyc, so a group may be only a fragment of its pathway.

reaction | equation | compartment | EC | gene rule | PMID
DGTP:pyruvate 2-O-phosphotransferase, cytosol | DGDP + H+ + Phosphoenolpyruvate → DGTP + Pyruvate | cytosol | 2.7.1.40 | k141_260_5 | -
ANTDR | ATP + Reduced FMN → DATP + FMN C17H19N4O9P + H2O | cytosol | - | k141_1468_1 | -
ATAH_1 | Allantoate + H2O ⇌ (-)-Ureidoglycolate + Urea | cytosol | - | - | -
Deoxyguanosine kinase | ATP + Deoxyguanosine → ADP + DGMP + H+ | cytosol | 2.7.1.113, 2.7.1.145, 2.7.1.74 | k141_2709_95 | -
GDPDPKE | ATP + GTP + 6 H+ → AMP + PppGpp | cytosol | - | k141_2056_5 | -
PPGPPDPE | H2O + PppGpp → GTP + 7 H+ + Diphosphate | cytosol | - | k141_2056_5 | -
Nucleoside diphosphate kinase  ATPIDP | ATP + IDP ⇌ ADP + ITP | cytosol | 2.7.4.6 | k141_1002_2 or k141_2633_3 | -
RNTR2_2 | Reduced FMN + GTP → DGTP + FMN C17H19N4O9P + H2O | cytosol | - | k141_1468_1 | -
DATP:pyruvate O2-phosphotransferase Purine metabolism EC:2.7.1.40 | DADP + H+ + Phosphoenolpyruvate → DATP + Pyruvate | cytosol | 2.7.1.40 | k141_260_5 | -